A KEGG organism pathway
Organism: Burkholderia mallei FMH 23344 (Prokaryotes > Bacteria > Betaproteobacteria > Burkholderia)
Genes are placed on KEGG's reference pathway by orthology. The organism may not use every step.

[Genes]
* dnaQ (DM51_529): DNA polymerase III, epsilon subunit [K02342; EC 2.7.7.7]
* dnaE (DM51_1587): DNA polymerase III, alpha subunit [K02337; EC 2.7.7.7]
* dnaX (DM51_1078): DNA polymerase III, subunit gamma and tau [K02343; EC 2.7.7.7]
* holB (DM51_1136): DNA polymerase III, delta' subunit [K02341; EC 2.7.7.7]
* holA (DM51_2087): DNA polymerase III, delta subunit [K02340; EC 2.7.7.7]
* DM51_447: DNA polymerase III chi subunit, HolC family protein [K02339; EC 2.7.7.7]
* dnaN (DM51_2992): DNA polymerase III, beta subunit [K02338; EC 2.7.7.7]
* dnaB (DM51_1113): replicative DNA helicase [K02314; EC 5.6.2.3]
* dnaG (DM51_4069): DNA primase [K02316; EC 2.7.7.101]
* ssb (DM51_2690): single-stranded DNA-binding family protein [K03111]
* DM51_530: RNase H family protein [K03469; EC 3.1.26.4]
* DM51_1242: ribonuclease HII family protein [K03470; EC 3.1.26.4]
* polA (DM51_4054): DNA polymerase I [K02335; EC 2.7.7.7]
* ligA (DM51_1261): DNA ligase, NAD-dependent [K01972; EC 6.5.1.2]

This pathway is DNA replication - Burkholderia mallei FMH 23344.
KEGG pathway bmaf03030
Class: Genetic Information Processing > Replication and repair
